MD2 (SystemsBioinformatics/pub-data): TCA Cycle
Organism: an organism or community that the file does not name
6 reactions and 5 genes.

1. Aconitate hydratase (ACONT), EC 4.2.1.3
   Citrate <=> Isocitrate  (cytosol)
   Genes: BP2021 or BP2014

2. Aconitase (half-reaction B, Isocitrate hydro-lyase) (ACONTb), EC 4.2.1.3
   Cis-Aconitate + H2O <=> Isocitrate  (cytosol)
   Genes: BP2021 or BP2014

3. Aconitase (half-reaction A, Citrate hydro-lyase) (ACONTa), EC 4.2.1.3
   Citrate <=> Cis-Aconitate + H2O  (cytosol)
   Genes: BP2021 or BP2014

4. Oxoglutarate dehydrogenase (lipoamide) (AKGDa), EC 1.2.4.2
   2-Oxoglutarate + H+ + Lipoamide <=> CO2 + S Succinyldihydrolipoamide  (cytosol)
   Genes: BP1124

5. Oxoglutarate dehydrogenase (dihydrolipoamide S-succinyltransferase) (AKGDb), EC 2.3.1.61
   Coenzyme A + S Succinyldihydrolipoamide <=> Dihydrolipoamide + Succinyl-CoA  (cytosol)
   Genes: BP1125

6. Pyruvate dehydrogenase (dihydrolipoamide dehydrogenase) reversible (PDHcr), EC 1.8.1.-, 1.8.1.4
   Dihydrolipoamide + Nicotinamide adenine dinucleotide <=> H+ + Lipoamide + Nicotinamide adenine dinucleotide - reduced  (cytosol)
   Genes: BP1126

Genes: BP2021, BP2014, BP1124, BP1125, BP1126